Cardiolipin Biosynthesis CL(i-12:0/14:0/16:0/a-25:0) (SMP0230953)

Organism: Homo sapiens
Category: Metabolite Pathway / Metabolic

Reactions among these elements:
1. Dihydroxyacetone phosphate + NADH => Glycerol 3-phosphate + NAD; catalysed by Glycerol-3-phosphate dehydrogenase [NAD(+)], cytoplasmic (GPD1)
2. Isododecanoyl-CoA + Glycerol 3-phosphate => Coenzyme A + LysoPA(i-12:0/0:0); catalysed by Glycerol-3-phosphate acyltransferase (GPAM)

Proteins:
Glycerol-3-phosphate dehydrogenase [NAD(+)], cytoplasmic (GPD1, P21695); 1-Acyl-sn-glycerol-3-phosphate acyltransferase epsilon (AGPAT5, Q9NUQ2); Phosphatidate cytidylyltransferase 2 (CDS2, O95674); CDP-diacylglycerol--glycerol-3-phosphate 3-phosphatidyltransferase, mitochondrial (PGS1, Q32NB8); Phosphatidylglycerophosphatase and protein-tyrosine phosphatase 1 (PTPMT1, Q8WUK0); Cardiolipin synthase (CRLS1, Q9UJA2); Glycerol-3-phosphate acyltransferase

Genes in the diagram:
GPAM

Metabolites:
Coenzyme A; Cytidine monophosphate; Cytidine triphosphate; Dihydroxyacetone phosphate; Glycerol 3-phosphate; Hydrogen Ion; Isododecanoyl-CoA; LysoPA(i-12:0/0:0); NAD; NADH; PG(16:0/16:0); Phosphate; Pyrophosphate; Tetradecanoyl-CoA ; Water

Summary:
Cardiolipin (CL) is an important component of the inner mitochondrial membrane where it constitutes about 20% of the total lipid composition. It is essential for the optimal function of numerous enzymes that are involved in mitochondrial energy metabolism (Wikipedia). Cardiolipin biosynthesis occurs mainly in the mitochondria, but there also exists an alternative synthesis route for CDP-diacylglycerol that takes place in the endoplasmic reticulum. This second route may supplement this pathway. All membrane-localized enzymes are coloured dark green in the image. First, dihydroxyacetone phosphate (or glycerone phosphate) from glycolysis is used by the cytosolic enzyme glycerol-3-phosphate dehydrogenase [NAD(+)] to synthesize sn-glycerol 3-phosphate. Second, the mitochondrial outer membrane enzyme glycerol-3-phosphate acyltransferase esterifies an acyl-group to the sn-1 position of sn-glycerol 3-phosphate to form 1-acyl-sn-glycerol 3-phosphate (lysophosphatidic acid or LPA). Third, the enzyme 1-acyl-sn-glycerol-3-phosphate acyltransferase converts LPA into phosphatidic acid (PA or 1,2-diacyl-sn-glycerol 3-phosphate) by esterifying an acyl-group to the sn-2 position of the glycerol backbone. PA is then transferred to the inner mitochondrial membrane to continue cardiolipin synthesis. Fourth, magnesium-dependent phosphatidate cytidylyltransferase catalyzes the conversion of PA into CDP-diacylglycerol. Fifth, CDP-diacylglycerol--glycerol-3-phosphate 3-phosphatidyltransferase synthesizes phosphatidylglycerophosphate (PGP). Sixth, phosphatidylglycerophosphatase and protein-tyrosine phosphatase dephosphorylates PGP to form phosphatidylglycerol (PG). Last, cardiolipin synthase catalyzes the synthesis of cardiolipin by transferring a phosphatidyl group from a second CDP-diacylglycerol to PG. It requires a divalent metal cation cofactor.

References:
PMID 16678169, PMID 21173190, PMID 22409430, PMID 18238778, PMID 16460752, PMID 24549054, PMID 7772607, PMID 14702039, PMID 17974005